AGORA2 Escherichia coli KTE35: ROS detoxification
Organism: Escherichia coli KTE35
3 reactions and 9 genes.

reaction | equation | compartment | EC | gene rule | PMID
SPODM: Superoxide Dismutase | 2 H+ + 2 superoxide => Hydrogen peroxide + O2 | cytosol | 1.15.1.1 | WC3_RS00120 or (WC3_RS14230 or WP_000007283.1) or WC3_RS14280 or WP_000122641.1 or WP_001296937.1 | -
THIORDXi: hydrogen peroxide reductase (thioredoxin) | Hydrogen peroxide + Reduced thioredoxin => 2 H2O + Oxidized thioredoxin | cytosol | 1.11.1.7 | WC3_RS00895 | -
r0010: Hydrogen-Peroxide:Hydrogen-Peroxide Oxidoreductase Ec:1.11.1.6 | 2 Hydrogen peroxide => 2 H2O + O2 | cytosol | 1.11.1.6 | (WC3_RS13850 or WC3_RS00285) or (WC3_RS00285 or WC3_RS13850) | -

Genes: WC3_RS00120, WC3_RS14230, WP_000007283.1, WC3_RS14280, WP_000122641.1, WP_001296937.1, WC3_RS00895, WC3_RS13850, WC3_RS00285